6D03 (sirno/niche_expansion_data): Threonine and Lysine Metabolism
Organism: an organism or community that the file does not name
13 reactions and 17 genes.
The model file names no subsystems; reactions are grouped by the subsystem or pathway that their identifiers have in BiGG, VMH, KEGG or MetaCyc, so a group may be only a fragment of its pathway.

1. Aspartate kinase (ASPK), EC 2.7.2.4
   L-Aspartate + ATP <=> 4-Phospho-L-aspartate + ADP  (cytosol)
   Genes: SEED_fig_666_1451_peg_1574 or SEED_fig_666_1451_peg_1696 or SEED_fig_666_1451_peg_3462 or SEED_fig_666_1451_peg_5084

2. Aspartate-semialdehyde dehydrogenase (ASAD), EC 1.2.1.11
   L-Aspartate 4-semialdehyde + NADP+ + Phosphate <=> 4-Phospho-L-aspartate + H+ + NADPH  (cytosol)
   Genes: SEED_fig_666_1451_peg_1796 or SEED_fig_666_1451_peg_1901

3. L-allo-threonine dehydrogenase (ATHRDHr), EC 1.1.1.381
   L-Allo-threonine + NADP+ <=> L-2-Amino-3-oxobutanoate + H+ + NADPH  (cytosol)
   Genes: SEED_fig_666_1451_peg_5174

4. Homoserine dehydrogenase (NADPH) (HSDy), EC 1.1.1.3
   L-Homoserine + NADP+ <=> L-Aspartate 4-semialdehyde + H+ + NADPH  (cytosol)
   Genes: SEED_fig_666_1451_peg_1574 or SEED_fig_666_1451_peg_3462

5. Dihydrodipicolinate synthase (DHDPS)
   L-Aspartate 4-semialdehyde + Pyruvate => 2,3-Dihydrodipicolinate + H+ + 2 H2O  (cytosol)
   Genes: SEED_fig_666_1451_peg_2008 or SEED_fig_666_1451_peg_425

6. Dihydrodipicolinate reductase (NADPH) (DHDPRy), EC 1.3.1.26
   2,3-Dihydrodipicolinate + H+ + NADPH => NADP+ + 2,3,4,5-Tetrahydrodipicolinate  (cytosol)
   Genes: SEED_fig_666_1451_peg_1609

7. Tetrahydrodipicolinate succinylase (THDPS), EC 2.3.1.117
   H2O + Succinyl-CoA + 2,3,4,5-Tetrahydrodipicolinate => CoA + N-Succinyl-2-L-amino-6-oxoheptanedioate  (cytosol)
   Genes: SEED_fig_666_1451_peg_2272

8. Succinyldiaminopimelate transaminase (SDPTA), EC 2.6.1.17
   2-Oxoglutarate + N-Succinyl-LL-2,6-diaminoheptanedioate <=> L-Glutamate + N-Succinyl-2-L-amino-6-oxoheptanedioate  (cytosol)
   Genes: SEED_fig_666_1451_peg_3521

9. Homoserine kinase (HSK), EC 2.7.1.39
   ATP + L-Homoserine => ADP + H+ + O-Phospho-L-homoserine  (cytosol)
   Genes: SEED_fig_666_1451_peg_1573

10. Threonine synthase (THRS), EC 4.2.3.1
   H2O + O-Phospho-L-homoserine => Phosphate + L-Threonine  (cytosol)
   Genes: SEED_fig_666_1451_peg_1572

11. Succinyl-diaminopimelate desuccinylase (SDPDS), EC 3.5.1.18
   H2O + N-Succinyl-LL-2,6-diaminoheptanedioate => LL-2,6-Diaminoheptanedioate + Succinate  (cytosol)
   Genes: SEED_fig_666_1451_peg_1998

12. Diaminopimelate epimerase (DAPE), EC 5.1.1.7
   LL-2,6-Diaminoheptanedioate <=> Meso-2,6-Diaminoheptanedioate  (cytosol)
   Genes: SEED_fig_666_1451_peg_5154

13. Diaminopimelate decarboxylase (DAPDC), EC 4.1.1.20
   Meso-2,6-Diaminoheptanedioate + H+ => CO2 + L-Lysine  (cytosol)
   Genes: SEED_fig_666_1451_peg_5153